Organism: Homo sapiens
Category: Metabolite Pathway / Metabolic

Steps
1. NADH + Dihydroxyacetone phosphate + Hydrogen Ion => NAD + Glycerol 3-phosphate; catalysed by Glycerol-3-phosphate dehydrogenase [NAD(+)], cytoplasmic (GPD1)
2. Heneicosanoyl-CoA + Glycerol 3-phosphate => Coenzyme A + LPA(21:0/0:0); catalysed by Glycerol-3-phosphate acyltransferase 1, mitochondrial (GPAM)
3. Heptadecanoyl-CoA + LPA(21:0/0:0) => Coenzyme A + PA(21:0/17:0); catalysed by 1-acyl-sn-glycerol-3-phosphate acyltransferase alpha (AGPAT1)
4. PA(21:0/17:0) + Water => DG(21:0/17:0/0:0) + Phosphate; catalysed by Phosphatidate phosphatase LPIN1 (LPIN1)
5. DG(21:0/17:0/0:0) + Lauroyl-CoA => Coenzyme A + TG(21:0/17:0/12:0); catalysed by Diacylglycerol O-acyltransferase 1 (DGAT1)

Linked pathways
Glycolysis via Dihydroxyacetone phosphate

Proteins
Glycerol-3-phosphate acyltransferase 1, mitochondrial (GPAM, Q9HCL2); Glycerol-3-phosphate dehydrogenase [NAD(+)], cytoplasmic (GPD1, P21695); 1-acyl-sn-glycerol-3-phosphate acyltransferase alpha (AGPAT1, Q99943); Diacylglycerol O-acyltransferase 1 (DGAT1, O75907); Phosphatidate phosphatase LPIN1 (LPIN1, Q14693)

Metabolites
Coenzyme A; DG(21:0/17:0/0:0); Dihydroxyacetone phosphate; Glycerol 3-phosphate; Heneicosanoyl-CoA; Heptadecanoyl-CoA; Hydrogen Ion; LPA(21:0/0:0); Lauroyl-CoA; NAD; NADH; PA(21:0/17:0); Phosphate; TG(21:0/17:0/12:0); Water

Summary
A triglyceride (TG, triacylglycerol, TAG, or triacylglyceride) is an ester derived from glycerol and three fatty acids. Triglycerides are the main constituents of body fat in humans and other animals, as well as vegetable fat. They are also present in the blood to enable the bidirectional transference of adipose fat and blood glucose from the liver, and are a major component of human skin oils. (Wikipedia) De novo biosynthesis of triglycerides is also known as the phosphatidic acid pathway, and it is mainly associated with the liver and adipose tissue. All membrane-localized enzymes are coloured dark green in the image. First, dihydroxyacetone phosphate (or glycerone phosphate) from glycolysis is used by the cytosolic enzyme glycerol-3-phosphate dehydrogenase [NAD(+)] to synthesize sn-glycerol 3-phosphate. Second, the mitochondrial outer membrane enzyme glycerol-3-phosphate acyltransferase esterifies an acyl-group to the sn-1 position of sn-glycerol 3-phosphate to form 1-acyl-sn-glycerol 3-phosphate (lysophosphatidic acid or LPA). The next three steps are localized to the endoplasmic reticulum membrane. The enzyme 1-acyl-sn-glycerol-3-phosphate acyltransferase converts LPA into phosphatidic acid (1,2-diacyl-sn-glycerol 3-phosphate) by esterifying an acyl-group to the sn-2 position of the glycerol backbone. Next, magnesium-dependent phosphatidate phosphatase catalyzes the conversion of phosphatidic acid into diacylglycerol. Last, the enzyme diacylglycerol O-acyltransferase synthesizes triacylglycerol from diacylglycerol and a fatty acyl-CoA.

References
PMID 18238778, PMID 21873652, PMID 16214399, PMID 8944226, PMID 24549054, PMID 7772607, PMID 14702039, PMID 17974005

Pathway: De Novo Triacylglycerol Biosynthesis TG(21:0/17:0/12:0) (SMP0026379, PW027254)